One subsystem of Streptomyces coelicolor A3(2) (jmcamza/biotech-strains-gems), a genome-scale metabolic model of Streptomyces coelicolor: 13 reactions and 23 genes.
The model file names no subsystems; reactions are grouped by the subsystem or pathway that their identifiers have in BiGG, VMH, KEGG or MetaCyc, so a group may be only a fragment of its pathway.

reaction | equation | compartment | EC | gene rule | PMID
Aspartate kinase | L-Aspartate + ATP <-> 4-Phospho-L-aspartate + ADP | cytosol | 2.7.2.4 | NP_627810.1 | -
Aspartate-semialdehyde dehydrogenase | L-Aspartate 4-semialdehyde + NADP+ + Phosphate <-> 4-Phospho-L-aspartate + H+ + NADPH | cytosol | 1.2.1.11 | NP_626876.1 or NP_627809.1 | -
L-allo-threonine dehydrogenase | L-Allo-threonine + NADP+ <-> L-2-Amino-3-oxobutanoate + H+ + NADPH | cytosol | 1.1.1.381 | NP_627509.1 | -
Homoserine dehydrogenase (NADPH) | L-Homoserine + NADP+ <-> L-Aspartate 4-semialdehyde + H+ + NADPH | cytosol | 1.1.1.3 | NP_629494.1 | -
Dihydrodipicolinate synthase | L-Aspartate 4-semialdehyde + Pyruvate -> 2,3-Dihydrodipicolinate + H+ + 2 H2O | cytosol | - | NP_626155.1 or NP_629869.1 or NP_630390.1 | -
Dihydrodipicolinate reductase (NADPH) | 2,3-Dihydrodipicolinate + H+ + NADPH -> NADP+ + 2,3,4,5-Tetrahydrodipicolinate | cytosol | 1.3.1.26 | NP_629864.1 | -
Tetrahydrodipicolinate succinylase | H2O + Succinyl-CoA + 2,3,4,5-Tetrahydrodipicolinate -> CoA + N-Succinyl-2-L-amino-6-oxoheptanedioate | cytosol | 2.3.1.117 | NP_626182.1 | -
Succinyldiaminopimelate transaminase | 2-Oxoglutarate + N-Succinyl-LL-2,6-diaminoheptanedioate <-> L-Glutamate + N-Succinyl-2-L-amino-6-oxoheptanedioate | cytosol | 2.6.1.17 | NP_627852.1 or NP_629285.1 | -
Homoserine kinase | ATP + L-Homoserine -> ADP + H+ + O-Phospho-L-homoserine | cytosol | 2.7.1.39 | NP_629496.1 | -
Threonine synthase | H2O + O-Phospho-L-homoserine -> Phosphate + L-Threonine | cytosol | 4.2.3.1 | NP_628465.1 or NP_629495.1 | -
Succinyl-diaminopimelate desuccinylase | H2O + N-Succinyl-LL-2,6-diaminoheptanedioate -> LL-2,6-Diaminoheptanedioate + Succinate | cytosol | 3.5.1.18 | NP_624884.1 or NP_625951.1 or NP_629287.1 or NP_630570.1 | -
Diaminopimelate epimerase | LL-2,6-Diaminoheptanedioate <-> Meso-2,6-Diaminoheptanedioate | cytosol | 5.1.1.7 | NP_629917.1 | -
Diaminopimelate decarboxylase | Meso-2,6-Diaminoheptanedioate + H+ -> CO2 + L-Lysine | cytosol | 4.1.1.20 | NP_624642.1 or NP_629493.1 or NP_630523.1 | -

Subsystem: Threonine and Lysine Metabolism